KBase model GCF_000967305.2: Nitrogen metabolism
Organism: Alcaligenes faecalis
5 reactions and 6 genes.
The model file names no subsystems; reactions are grouped by the subsystem or pathway that their identifiers have in BiGG, VMH, KEGG or MetaCyc, so a group may be only a fragment of its pathway.

1. nitric-oxide:oxidized azurin oxidoreductase, EC 1.7.2.1
   H2O + NO + Oxidized azurin <-> 2 H+ + Nitrite + Reduced azurin  (cytosol)
   Genes: nirK and UZ73_RS07870

2. nitric-oxide:ferricytochrome-c oxidoreductase, EC 1.7.2.1
   H2O + Cytochrome c3+ + NO <-> 2 H+ + Nitrite + Cytochrome c2+  (cytosol)
   Genes: UZ73_RS01575

3. carbonate hydro-lyase (carbon-dioxide-forming), EC 4.2.1.1
   H+ + H2CO3 <-> H2O + CO2  (cytosol)
   Genes: UZ73_RS07500

4. nitric oxide, NAD(P)H2:oxygen oxidoreductase, EC 1.14.12.17
   NADH + 2 O2 + 2 NO <-> NAD + H+ + 2 Nitrate  (cytosol)
   Genes: hmpA and UZ73_RS11520

5. nitric oxide, NADPH2:oxygen oxidoreductase, EC 1.14.12.17
   NADPH + 2 O2 + 2 NO <-> NADP + H+ + 2 Nitrate  (cytosol)
   Genes: hmpA and UZ73_RS11520